# Biosynthesis of secondary metabolites - Candidatus Midichloria mitochondrii
KEGG pathway mmn01110
Organism: Candidatus Midichloria mitochondrii (Prokaryotes > Bacteria > Alphaproteobacteria > Midichloria)
Projected from a reference pathway through KEGG orthologs, so not all of it need apply to this organism.
Class: Pathway map

Heme biosynthesis, plants and bacteria, glutamate => heme (module M00121, partly present):
1. L-Glutamate <=> L-Glutamyl-tRNA(Glu). tRNA(Glu) + L-Glutamate + ATP <=> L-Glutamyl-tRNA(Glu) + Diphosphate + AMP (R05578, EC 6.1.1.17). Catalysed by glutamyl-tRNA synthetase: gltX (midi_00718), glnS (midi_00961).
2. L-Glutamyl-tRNA(Glu) <=> (S)-4-Amino-5-oxopentanoate. Reaction R04109. No gene is listed for this step.
3. (S)-4-Amino-5-oxopentanoate <=> 5-Aminolevulinate. Reaction R02272. No gene is listed for this step.
4. 5-Aminolevulinate <=> Porphobilinogen. 2 5-Aminolevulinate <=> Porphobilinogen + 2 H2O (R00036, EC 4.2.1.24). Catalysed by porphobilinogen synthase: midi_00106.
5. Porphobilinogen <=> Hydroxymethylbilane. 4 Porphobilinogen + H2O <=> Hydroxymethylbilane + 4 Ammonia (R00084, EC 2.5.1.61). Catalysed by hydroxymethylbilane synthase: midi_00609.
6. Hydroxymethylbilane <=> Uroporphyrinogen III. Hydroxymethylbilane <=> Uroporphyrinogen III + H2O (R03165, EC 4.2.1.75). Catalysed by uroporphyrinogen-III synthase: hemD (midi_01093).
7. Uroporphyrinogen III <=> Coproporphyrinogen III. Uroporphyrinogen III <=> Coproporphyrinogen III + 4 CO2 (R03197, EC 4.1.1.37). Catalysed by uroporphyrinogen decarboxylase: hemE (midi_00247).
8. Coproporphyrinogen III <=> Protoporphyrinogen IX. Coproporphyrinogen III + Oxygen <=> Protoporphyrinogen IX + 2 CO2 + 2 H2O (R03220, EC 1.3.3.3). Catalysed by coproporphyrinogen III oxidase: hemF (midi_00205).
9. Protoporphyrinogen IX => Protoporphyrin. Protoporphyrinogen IX + 3 Acceptor <=> Protoporphyrin + 3 Reduced acceptor (R12605, EC 1.3.99.-). Catalysed by protoporphyrinogen IX oxidase: midi_00326.
10. Protoporphyrin <=> Heme. Protoporphyrin + Fe2+ <=> Heme + 2 H+ (R00310, EC 4.98.1.1). Catalysed by protoporphyrin/coproporphyrin ferrochelatase: hemH (midi_00814).

Lysine biosynthesis, DAP aminotransferase pathway, aspartate => lysine (module M00527, partly present):
1. L-Aspartate <=> 4-Phospho-L-aspartate. ATP + L-Aspartate <=> ADP + 4-Phospho-L-aspartate (R00480, EC 2.7.2.4). Catalysed by aspartate kinase: midi_00489, lysC (midi_00940).
2. 4-Phospho-L-aspartate <=> L-Aspartate 4-semialdehyde. L-Aspartate 4-semialdehyde + Orthophosphate + NADP+ <=> 4-Phospho-L-aspartate + NADPH + H+ (R02291, EC 1.2.1.11). Catalysed by aspartate-semialdehyde dehydrogenase: midi_00488.
3. L-Aspartate 4-semialdehyde <=> (2S,4S)-4-Hydroxy-2,3,4,5-tetrahydrodipicolinate. L-Aspartate 4-semialdehyde + Pyruvate <=> (2S,4S)-4-Hydroxy-2,3,4,5-tetrahydrodipicolinate + H2O (R10147, EC 4.3.3.7). Catalysed by 4-hydroxy-tetrahydrodipicolinate synthase: dapA (midi_00300).
4. (2S,4S)-4-Hydroxy-2,3,4,5-tetrahydrodipicolinate <=> 2,3,4,5-Tetrahydrodipicolinate. 2,3,4,5-Tetrahydrodipicolinate + NAD+ + H2O <=> (2S,4S)-4-Hydroxy-2,3,4,5-tetrahydrodipicolinate + NADH + H+ (R04198, EC 1.17.1.8). Catalysed by 4-hydroxy-tetrahydrodipicolinate reductase: dapB (midi_00301). Alternatively: 2,3,4,5-Tetrahydrodipicolinate + NADP+ + H2O <=> (2S,4S)-4-Hydroxy-2,3,4,5-tetrahydrodipicolinate + NADPH + H+ (R04199, EC 1.17.1.8). Catalysed by 4-hydroxy-tetrahydrodipicolinate reductase: dapB.
5. 2,3,4,5-Tetrahydrodipicolinate <=> LL-2,6-Diaminoheptanedioate. Reaction R07613. No gene is listed for this step.
6. LL-2,6-Diaminoheptanedioate <=> meso-2,6-Diaminoheptanedioate. Reaction R02735. No gene is listed for this step.
7. meso-2,6-Diaminoheptanedioate <=> L-Lysine. meso-2,6-Diaminoheptanedioate <=> L-Lysine + CO2 (R00451, EC 4.1.1.20). Catalysed by diaminopimelate decarboxylase: midi_00492.

Ubiquinone biosynthesis, prokaryotes, chorismate (+ polyprenyl-PP) => ubiquinol (module M00117, partly present):
1. Chorismate <=> 4-Hydroxybenzoate. Reaction R01302. No gene is listed for this step.
2. 4-Hydroxybenzoate + all-trans-Polyprenyl diphosphate <=> 4-Hydroxy-3-polyprenylbenzoate. all-trans-Polyprenyl diphosphate + 4-Hydroxybenzoate <=> 4-Hydroxy-3-polyprenylbenzoate + Diphosphate (R05000, EC 2.5.1.39). Catalysed by 4-hydroxybenzoate polyprenyltransferase: ubiA (midi_00117).
3. 4-Hydroxy-3-polyprenylbenzoate <=> 2-Polyprenylphenol. Reaction R04985. No gene is listed for this step.
4. 2-Polyprenylphenol <=> 2-Polyprenyl-6-hydroxyphenol. Reaction R08768. No gene is listed for this step.
5. 2-Polyprenyl-6-hydroxyphenol <=> 2-Polyprenyl-6-methoxyphenol. 2-Polyprenyl-6-hydroxyphenol + S-Adenosyl-L-methionine <=> 2-Polyprenyl-6-methoxyphenol + S-Adenosyl-L-homocysteine (R08769, EC 2.1.1.222). Catalysed by 2-polyprenyl-6-hydroxyphenyl methylase / 3-demethylubiquinone-9 3-methyltransferase: ubiG (midi_00199).
6. 2-Polyprenyl-6-methoxyphenol <=> 2-Methoxy-6-all-trans-polyprenyl-1,4-benzoquinol. 2-Polyprenyl-6-methoxyphenol + Oxygen <=> 2-Methoxy-6-all-trans-polyprenyl-1,4-benzoquinol + H2O (R12658, EC 1.14.13.-). Catalysed by 2-octaprenyl-6-methoxyphenol hydroxylase: ubiH (midi_00215).
7. 2-Methoxy-6-all-trans-polyprenyl-1,4-benzoquinol <=> 5-Methoxy-2-methyl-3-(all-trans-polyprenyl)benzene-1,4-diol. S-Adenosyl-L-methionine + 2-Methoxy-6-all-trans-polyprenyl-1,4-benzoquinol <=> S-Adenosyl-L-homocysteine + 5-Methoxy-2-methyl-3-(all-trans-polyprenyl)benzene-1,4-diol (R09737, EC 2.1.1.201). Catalysed by demethylmenaquinone methyltransferase / 2-methoxy-6-polyprenyl-1,4-benzoquinol methylase: ubiE (midi_00883).
8. 5-Methoxy-2-methyl-3-(all-trans-polyprenyl)benzene-1,4-diol <=> 3-Demethylubiquinol. 5-Methoxy-2-methyl-3-(all-trans-polyprenyl)benzene-1,4-diol + Reduced acceptor + Oxygen <=> 3-Demethylubiquinol + Acceptor + H2O (R12067, EC 1.14.99.60). Catalysed by 3-demethoxyubiquinol 3-hydroxylase: cAT5 (midi_00682).
9. 3-Demethylubiquinol <=> Ubiquinol. S-Adenosyl-L-methionine + 3-Demethylubiquinol <=> S-Adenosyl-L-homocysteine + Ubiquinol (R12657, EC 2.1.1.64). Catalysed by 2-polyprenyl-6-hydroxyphenyl methylase / 3-demethylubiquinone-9 3-methyltransferase: ubiG.

C5 isoprenoid biosynthesis, non-mevalonate pathway (module M00096, partly present):
1. D-Glyceraldehyde 3-phosphate + Pyruvate <=> 1-Deoxy-D-xylulose 5-phosphate. Pyruvate + D-Glyceraldehyde 3-phosphate <=> 1-Deoxy-D-xylulose 5-phosphate + CO2 (R05636, EC 2.2.1.7). Catalysed by 1-deoxy-D-xylulose-5-phosphate synthase: dxs (midi_00719).
2. 1-Deoxy-D-xylulose 5-phosphate <=> 2-C-Methyl-D-erythritol 4-phosphate. 2-C-Methyl-D-erythritol 4-phosphate + NADP+ <=> 1-Deoxy-D-xylulose 5-phosphate + NADPH + H+ (R05688, EC 1.1.1.267). Catalysed by 1-deoxy-D-xylulose-5-phosphate reductoisomerase: dxr (midi_00753).
3. 2-C-Methyl-D-erythritol 4-phosphate <=> 4-(Cytidine 5'-diphospho)-2-C-methyl-D-erythritol. Reaction R05633. No gene is listed for this step.
4. 4-(Cytidine 5'-diphospho)-2-C-methyl-D-erythritol <=> 2-Phospho-4-(cytidine 5'-diphospho)-2-C-methyl-D-erythritol. 4-(Cytidine 5'-diphospho)-2-C-methyl-D-erythritol + ATP <=> 2-Phospho-4-(cytidine 5'-diphospho)-2-C-methyl-D-erythritol + ADP (R05634, EC 2.7.1.148). Catalysed by 4-diphosphocytidyl-2-C-methyl-D-erythritol kinase: ispE (midi_00190).
5. 2-Phospho-4-(cytidine 5'-diphospho)-2-C-methyl-D-erythritol <=> 2-C-Methyl-D-erythritol 2,4-cyclodiphosphate. Reaction R05637. No gene is listed for this step.
6. 2-C-Methyl-D-erythritol 2,4-cyclodiphosphate <=> 1-Hydroxy-2-methyl-2-butenyl 4-diphosphate. 2-C-Methyl-D-erythritol 2,4-cyclodiphosphate + 2 Reduced ferredoxin <=> 1-Hydroxy-2-methyl-2-butenyl 4-diphosphate + H2O + 2 Oxidized ferredoxin (R08689, EC 1.17.7.1). Catalysed by (E)-4-hydroxy-3-methylbut-2-enyl-diphosphate synthase: ispG (midi_01008). Alternatively: 1-Hydroxy-2-methyl-2-butenyl 4-diphosphate + H2O + Oxidized flavodoxin <=> 2-C-Methyl-D-erythritol 2,4-cyclodiphosphate + Reduced flavodoxin (R10859, EC 1.17.7.3). Catalysed by (E)-4-hydroxy-3-methylbut-2-enyl-diphosphate synthase: ispG.
7. 1-Hydroxy-2-methyl-2-butenyl 4-diphosphate <=> Isopentenyl diphosphate. 1-Hydroxy-2-methyl-2-butenyl 4-diphosphate + 2 Reduced ferredoxin + 2 H+ <=> Isopentenyl diphosphate + 2 Oxidized ferredoxin + H2O (R05884, EC 1.17.7.4). Catalysed by 4-hydroxy-3-methylbut-2-en-1-yl diphosphate reductase: midi_00351.
8. Isopentenyl diphosphate <=> Dimethylallyl diphosphate. Reaction R01123. No gene is listed for this step.

Glyoxylate cycle (module M00012, partly present):
1. Acetyl-CoA + Oxaloacetate <=> Citrate. Citrate + CoA <=> Acetyl-CoA + H2O + Oxaloacetate (R00351, EC 2.3.3.1). Catalysed by citrate synthase: gltA (midi_00893).
2. Citrate <=> cis-Aconitate. Citrate <=> cis-Aconitate + H2O (R01325, EC 4.2.1.3). Catalysed by aconitate hydratase A / 2-methylisocitrate dehydratase: acnA (midi_00310).
3. cis-Aconitate <=> Isocitrate. Isocitrate <=> cis-Aconitate + H2O (R01900, EC 4.2.1.3). Catalysed by aconitate hydratase A / 2-methylisocitrate dehydratase: acnA.
4. Isocitrate <=> Glyoxylate. Reaction R00479. No gene is listed for this step.
5. Acetyl-CoA + Glyoxylate => (S)-Malate. Reaction R00472 or R00473 then R10612. No gene is listed for this step.
6. (S)-Malate <=> Oxaloacetate. (S)-Malate + NAD+ <=> Oxaloacetate + NADH + H+ (R00342, EC 1.1.1.37). Catalysed by malate dehydrogenase: mdh (midi_00923).

Further reactions:
- 3-Methyl-2-oxobutanoic acid <=> L-Valine. L-Valine + 2-Oxoglutarate <=> 3-Methyl-2-oxobutanoic acid + L-Glutamate (R01214, EC 2.6.1.42). Catalysed by branched-chain amino acid aminotransferase: ilvE (midi_00491), ilvE (midi_00593).
- (S)-3-Methyl-2-oxopentanoic acid <=> L-Isoleucine. L-Isoleucine + 2-Oxoglutarate <=> (S)-3-Methyl-2-oxopentanoic acid + L-Glutamate (R02199, EC 2.6.1.42). Catalysed by branched-chain amino acid aminotransferase: ilvE.
- 2-Phosphoglycolate <=> Glycolate. 2-Phosphoglycolate + H2O <=> Glycolate + Orthophosphate (R01334, EC 3.1.3.18). Catalysed by phosphoglycolate phosphatase: midi_00856.
- Glycine <=> L-Serine. 5,10-Methylenetetrahydrofolate + Glycine + H2O <=> Tetrahydrofolate + L-Serine (R00945, EC 2.1.2.1). Catalysed by glycine hydroxymethyltransferase: glyA (midi_00070).
- Glycine <=> Ammonia. Glycine + Tetrahydrofolate + NAD+ <=> 5,10-Methylenetetrahydrofolate + Ammonia + CO2 + NADH + H+ (R01221, EC 1.4.1.27). Catalysed by dihydrolipoyl dehydrogenase: lpd (midi_00078), lpd (midi_00692).
- 5-Amino-6-(1-D-ribitylamino)uracil + L-3,4-Dihydroxybutan-2-one 4-phosphate <=> 6,7-Dimethyl-8-(D-ribityl)lumazine. 5-Amino-6-(1-D-ribitylamino)uracil + L-3,4-Dihydroxybutan-2-one 4-phosphate <=> 6,7-Dimethyl-8-(D-ribityl)lumazine + 2 H2O + Orthophosphate (R04457, EC 2.5.1.78). Catalysed by 6,7-dimethyl-8-ribityllumazine synthase: ribH (midi_00862).
- Riboflavin <=> FMN. ATP + Riboflavin <=> ADP + FMN (R00549, EC 2.7.1.26). Catalysed by riboflavin kinase / FMN adenylyltransferase: ribF (midi_00410).
- FMN <=> FAD. ATP + FMN <=> Diphosphate + FAD (R00161, EC 2.7.7.2). Catalysed by riboflavin kinase / FMN adenylyltransferase: ribF.
- Demethylmenaquinol <=> Menaquinol. Demethylmenaquinol + S-Adenosyl-L-methionine <=> Menaquinol + S-Adenosyl-L-homocysteine (R09736, EC 2.1.1.163). Catalysed by demethylmenaquinone methyltransferase / 2-methoxy-6-polyprenyl-1,4-benzoquinol methylase: ubiE.
- D-Mannose 6-phosphate <=> D-Mannose 1-phosphate (R01818, EC 5.4.2.8). Catalysed by phosphomannomutase: manB (midi_00959).
- Glycine <=> 5-Aminolevulinate. Succinyl-CoA + Glycine <=> 5-Aminolevulinate + CoA + CO2 (R00830, EC 2.3.1.37). Catalysed by 5-aminolevulinate synthase: hemA (midi_00769).
- Anthraniloyl-CoA <=> 2-Methylquinolin-4-ol. Anthraniloyl-CoA + 2 Malonyl-CoA <=> 2-Methylquinolin-4-ol + 3 CO2 + 3 CoA (R12049, EC 2.3.1.-). Catalysed by acyl carrier protein: acpP (midi_01095).
- L-Methionine <=> S-Adenosyl-L-methionine. Orthophosphate + Diphosphate + S-Adenosyl-L-methionine <=> ATP + L-Methionine + H2O (R00177, EC 2.5.1.6). Catalysed by S-adenosylmethionine synthetase: metK (midi_01197).
- Ammonia <=> L-Glutamine. ATP + L-Glutamate + Ammonia <=> ADP + Orthophosphate + L-Glutamine (R00253, EC 6.3.1.2). Catalysed by glutamine synthetase: glnA (midi_01032).
- N-(5-Phospho-D-ribosyl)anthranilate <=> 1-(2-Carboxyphenylamino)-1-deoxy-D-ribulose 5-phosphate (R03509, EC 5.3.1.24). Catalysed by phosphoribosylanthranilate isomerase: trpF (midi_01163).
- Phenylpyruvate <=> L-Phenylalanine. L-Phenylalanine + 2-Oxoglutarate <=> Phenylpyruvate + L-Glutamate (R00694, EC 2.6.1.1). Catalysed by aspartate aminotransferase: aspB (midi_00871).
- L-Glutamate + L-Cysteine => gamma-L-Glutamyl-L-cysteine. ATP + L-Glutamate + L-Cysteine <=> ADP + Orthophosphate + gamma-L-Glutamyl-L-cysteine (R00894, EC 6.3.2.2). Catalysed by glutamate---cysteine ligase: gshA (midi_00348).
- trans,trans-Farnesyl diphosphate <=> di-trans,poly-cis-Undecaprenyl diphosphate. trans,trans-Farnesyl diphosphate + 8 Isopentenyl diphosphate <=> di-trans,poly-cis-Undecaprenyl diphosphate + 8 Diphosphate (R06447, EC 2.5.1.31). Catalysed by undecaprenyl diphosphate synthase: uppS (midi_00751).
- trans,trans-Farnesyl diphosphate <=> all-trans-Octaprenyl diphosphate. trans,trans-Farnesyl diphosphate + 5 Isopentenyl diphosphate <=> all-trans-Octaprenyl diphosphate + 5 Diphosphate (R09248, EC 2.5.1.90). Catalysed by octaprenyl-diphosphate synthase: midi_00712.
- cis-beta-D-Glucosyl-2-hydroxycinnamate <=> cis-2-Hydroxycinnamate. cis-beta-D-Glucosyl-2-hydroxycinnamate + H2O <=> cis-2-Hydroxycinnamate + D-Glucose (R04998, EC 3.2.1.21). Catalysed by beta-glucosidase: bglX (midi_00527).
- Malonyl-CoA <=> Dodecanoyl-[acyl-carrier protein]. Malonyl-CoA + Acetyl-CoA <=> Dodecanoyl-[acyl-carrier protein] (R11671). Catalysed by 3-oxoacyl-[acyl-carrier protein] reductase: midi_01201; enoyl-[acyl-carrier protein] reductase I: fabI (midi_00384).
- L-Aspartate <=> Oxaloacetate. L-Aspartate + 2-Oxoglutarate <=> Oxaloacetate + L-Glutamate (R00355, EC 2.6.1.1). Catalysed by aspartate aminotransferase: aspB.
- Pyruvate <=> Acetyl-CoA. Pyruvate + CoA + NAD+ <=> Acetyl-CoA + CO2 + NADH + H+ (R00209, EC 1.2.1.104). Catalysed by pyruvate dehydrogenase E1 component subunit alpha: acoA (midi_00053); pyruvate dehydrogenase E1 component subunit beta: acoB (midi_00054); dihydrolipoyl dehydrogenase: lpd; pyruvate dehydrogenase E2 component (dihydrolipoyllysine-residue acetyltransferase): aceF (midi_00077).
- Dopamine <=> 3,4-Dihydroxyphenylacetaldehyde. Dopamine + H2O + Oxygen <=> 3,4-Dihydroxyphenylacetaldehyde + Ammonia + Hydrogen peroxide (R04300, EC 1.4.3.4). Catalysed by monoamine oxidase: midi_01220.
- L-Tyrosine <=> 3-(4-Hydroxyphenyl)pyruvate. L-Tyrosine + 2-Oxoglutarate <=> 3-(4-Hydroxyphenyl)pyruvate + L-Glutamate (R00734, EC 2.6.1.1). Catalysed by aspartate aminotransferase: aspB.
- Dimethylallyl diphosphate <=> tRNA containing 6-isopentenyladenosine. Dimethylallyl diphosphate + tRNA adenine <=> Diphosphate + tRNA containing 6-isopentenyladenosine (R01122, EC 2.5.1.75). Catalysed by tRNA dimethylallyltransferase: miaA (midi_00200).
- Dimethylallyl diphosphate <=> 1-Hydroxy-2-methyl-2-butenyl 4-diphosphate. Dimethylallyl diphosphate + 2 Oxidized ferredoxin + H2O <=> 1-Hydroxy-2-methyl-2-butenyl 4-diphosphate + 2 Reduced ferredoxin + 2 H+ (R08210, EC 1.17.7.4). Catalysed by 4-hydroxy-3-methylbut-2-en-1-yl diphosphate reductase: midi_00351.
- 2-Oxoglutarate <=> Succinyl-CoA. 2-Oxoglutarate + CoA + NAD+ <=> Succinyl-CoA + CO2 + NADH + H+ (R08549, EC 1.2.1.105). Catalysed by 2-oxoglutarate dehydrogenase E1 component: sucA (midi_00688); dihydrolipoyl dehydrogenase: lpd; 2-oxoglutarate dehydrogenase E2 component (dihydrolipoamide succinyltransferase): sucB (midi_00690).
- Uroporphyrinogen I <=> Coproporphyrinogen I. Uroporphyrinogen I <=> Coproporphyrinogen I + 4 CO2 (R04972, EC 4.1.1.37). Catalysed by uroporphyrinogen decarboxylase: hemE.
- 3-Phospho-D-glycerate <=> 3-Phospho-D-glyceroyl phosphate. ATP + 3-Phospho-D-glycerate <=> ADP + 3-Phospho-D-glyceroyl phosphate (R01512, EC 2.7.2.3). Catalysed by phosphoglycerate kinase: pgk (midi_01098).
- 2-Oxo-5-methylthiopentanoic acid <=> Homomethionine. 2-Oxo-5-methylthiopentanoic acid + L-Amino acid <=> Homomethionine + 2-Oxo acid (R08622, EC 2.6.1.-). Catalysed by branched-chain amino acid aminotransferase: ilvE.
- 2-Phospho-D-glycerate <=> Phosphoenolpyruvate. 2-Phospho-D-glycerate <=> Phosphoenolpyruvate + H2O (R00658, EC 4.2.1.11). Catalysed by enolase 1/2/3: eno (midi_00099).
- 2-Phospho-D-glycerate <=> 3-Phospho-D-glycerate (R01518, EC 5.4.2.12). Catalysed by 2,3-bisphosphoglycerate-independent phosphoglycerate mutase: murD (midi_00432).
- CDP-diacylglycerol <=> Phosphatidylserine. CDP-diacylglycerol + L-Serine <=> CMP + Phosphatidylserine (R01800, EC 2.7.8.8). Catalysed by CDP-diacylglycerol---serine O-phosphatidyltransferase: midi_00479.
- Phosphatidylserine <=> Phosphatidylethanolamine. Phosphatidylserine <=> Phosphatidylethanolamine + CO2 (R02055, EC 4.1.1.65). Catalysed by phosphatidylserine decarboxylase: psd (midi_00382).
- Phosphatidate <=> CDP-diacylglycerol. CTP + Phosphatidate <=> Diphosphate + CDP-diacylglycerol (R01799, EC 2.7.7.41). Catalysed by phosphatidate cytidylyltransferase: cdsA (midi_00752).
- Phosphatidate <=> 1-Acyl-sn-glycerol 3-phosphate. Phosphatidate + CoA <=> 1-Acyl-sn-glycerol 3-phosphate + Acyl-CoA (R02241, EC 2.3.1.51). Catalysed by 1-acyl-sn-glycerol-3-phosphate acyltransferase: plsC (midi_00795).
- ADP <=> ATP. ATP + NDP <=> ADP + Nucleoside triphosphate (R00331, EC 2.7.4.6). Catalysed by nucleoside-diphosphate kinase: ndk (midi_00098).
- sn-Glycerol 3-phosphate <=> Glycerone phosphate. sn-Glycerol 3-phosphate + NAD+ <=> Glycerone phosphate + NADH + H+ (R00842, EC 1.1.1.94). Catalysed by glycerol-3-phosphate dehydrogenase (NAD(P)+): gpsA (midi_00920).
- sn-Glycerol 3-phosphate <=> Glycerone phosphate. sn-Glycerol 3-phosphate + NADP+ <=> Glycerone phosphate + NADPH + H+ (R00844, EC 1.1.1.94). Catalysed by glycerol-3-phosphate dehydrogenase (NAD(P)+): gpsA.
- sn-Glycerol 3-phosphate <=> 1-Acyl-sn-glycerol 3-phosphate. Acyl phosphate + sn-Glycerol 3-phosphate <=> 1-Acyl-sn-glycerol 3-phosphate + Orthophosphate (R12241, EC 2.3.1.275). Catalysed by acyl phosphate:glycerol-3-phosphate acyltransferase: midi_00840.
- 2-Polyprenyl-6-methoxyphenol <=> 2-Polyprenyl-6-methoxy-1,4-benzoquinone. 2-Polyprenyl-6-methoxyphenol + Oxygen <=> 2-Polyprenyl-6-methoxy-1,4-benzoquinone + H2O (R08773, EC 1.14.13.-). Catalysed by 2-octaprenyl-6-methoxyphenol hydroxylase: ubiH.
- 2-Polyprenyl-6-methoxy-1,4-benzoquinone <=> 2-Polyprenyl-3-methyl-6-methoxy-1,4-benzoquinone. 2-Polyprenyl-6-methoxy-1,4-benzoquinone + S-Adenosyl-L-methionine <=> 2-Polyprenyl-3-methyl-6-methoxy-1,4-benzoquinone + S-Adenosyl-L-homocysteine (R08774). Catalysed by demethylmenaquinone methyltransferase / 2-methoxy-6-polyprenyl-1,4-benzoquinol methylase: ubiE.
- 2-Polyprenyl-3-methyl-6-methoxy-1,4-benzoquinone <=> 2-Polyprenyl-3-methyl-5-hydroxy-6-methoxy-1,4-benzoquinone. 2-Polyprenyl-3-methyl-6-methoxy-1,4-benzoquinone + Reduced acceptor + Oxygen <=> 2-Polyprenyl-3-methyl-5-hydroxy-6-methoxy-1,4-benzoquinone + Acceptor + H2O (R08775, EC 1.14.13.-). Catalysed by 3-demethoxyubiquinol 3-hydroxylase: cAT5.
- D-Fructose 1,6-bisphosphate <=> Glycerone phosphate + D-Glyceraldehyde 3-phosphate (R01068, EC 4.1.2.13). Catalysed by fructose-bisphosphate aldolase, class I: fbaB (midi_01039).
- D-Glyceraldehyde 3-phosphate <=> Glycerone phosphate (R01015, EC 5.3.1.1). Catalysed by triosephosphate isomerase (TIM): tpiA (midi_00286).
- D-Glyceraldehyde 3-phosphate <=> 3-Phospho-D-glyceroyl phosphate. D-Glyceraldehyde 3-phosphate + Orthophosphate + NAD+ <=> 3-Phospho-D-glyceroyl phosphate + NADH + H+ (R01061, EC 1.2.1.12). Catalysed by glyceraldehyde 3-phosphate dehydrogenase (phosphorylating): gapA (midi_01097).
- D-Ribose 5-phosphate <=> D-Ribulose 5-phosphate (R01056, EC 5.3.1.6). Catalysed by ribose 5-phosphate isomerase B: midi_01254.
- D-Glyceraldehyde 3-phosphate + Sedoheptulose 7-phosphate <=> D-Erythrose 4-phosphate + D-Fructose 6-phosphate. Sedoheptulose 7-phosphate + D-Glyceraldehyde 3-phosphate <=> D-Erythrose 4-phosphate + D-Fructose 6-phosphate (R08575, EC 2.2.1.2). Catalysed by transaldolase: fsa (midi_00005).
- D-Fructose 6-phosphate <=> D-Fructose 1,6-bisphosphate. D-Fructose 1,6-bisphosphate + H2O <=> D-Fructose 6-phosphate + Orthophosphate (R00762, EC 3.1.3.11). Catalysed by fructose-1,6-bisphosphatase II / sedoheptulose-1,7-bisphosphatase: glpX (midi_00319).
- 2-Oxoadipate <=> Glutaryl-CoA. 2-Oxoadipate + CoA + NAD+ <=> Glutaryl-CoA + CO2 + NADH + H+ (R01933, EC 1.2.1.-). Catalysed by dihydrolipoyl dehydrogenase: lpd; 2-oxoglutarate dehydrogenase E2 component (dihydrolipoamide succinyltransferase): sucB.
- Propanoyl-CoA <=> (S)-Methylmalonyl-CoA. ATP + Propanoyl-CoA + HCO3- <=> ADP + Orthophosphate + (S)-Methylmalonyl-CoA (R01859, EC 6.4.1.3). Catalysed by propionyl-CoA carboxylase alpha subunit: pcca-1 (midi_00585); propionyl-CoA carboxylase beta subunit: pccB (midi_00723).
- Isocitrate <=> Oxalosuccinate. Isocitrate + NADP+ <=> Oxalosuccinate + NADPH + H+ (R01899, EC 1.1.1.42). Catalysed by isocitrate dehydrogenase: leuB (midi_00671).
- Oxalosuccinate <=> 2-Oxoglutarate. Oxalosuccinate <=> 2-Oxoglutarate + CO2 (R00268, EC 1.1.1.42). Catalysed by isocitrate dehydrogenase: leuB.
- (S)-Malate <=> Fumarate. (S)-Malate <=> Fumarate + H2O (R01082, EC 4.2.1.2). Catalysed by fumarate hydratase, class II: fumC (midi_00835).
- alpha-D-Glucose 6-phosphate <=> beta-D-Glucose 6-phosphate (R02739, EC 5.3.1.9). Catalysed by glucose-6-phosphate isomerase: pgi (midi_00765).
- alpha-D-Glucose 6-phosphate <=> beta-D-Fructose 6-phosphate (R02740, EC 5.3.1.9). Catalysed by glucose-6-phosphate isomerase: pgi.
- alpha-D-Glucose 6-phosphate <=> D-Fructose 6-phosphate (R13199, EC 5.3.1.9). Catalysed by glucose-6-phosphate isomerase: pgi.
- D-Glucose 6-phosphate <=> D-Fructose 6-phosphate (R00771, EC 5.3.1.9). Catalysed by glucose-6-phosphate isomerase: pgi.
- 1D-myo-Inositol 3-phosphate <=> myo-Inositol. 1D-myo-Inositol 3-phosphate + H2O <=> myo-Inositol + Orthophosphate (R01187, EC 3.1.3.25). Catalysed by myo-inositol-1(or 4)-monophosphatase: suhB (midi_01023).
- Succinate <=> Succinyl-CoA. ATP + Succinate + CoA <=> ADP + Orthophosphate + Succinyl-CoA (R00405, EC 6.2.1.5). Catalysed by succinyl-CoA synthetase alpha subunit: sucD (midi_00873); succinyl-CoA synthetase beta subunit: sucC (midi_00874).
- Succinate <=> Fumarate. Quinone + Succinate <=> Hydroquinone + Fumarate (R02164, EC 1.3.5.1). Catalysed by succinate dehydrogenase flavoprotein subunit: sdhA (midi_00994); succinate dehydrogenase iron-sulfur subunit: sdhB (midi_00133); succinate dehydrogenase cytochrome b subunit: sdhC (midi_00996); succinate dehydrogenase membrane anchor subunit: sdhD (midi_00995).
- Fe-coproporphyrin III <=> Coproporphyrin III. Fe-coproporphyrin III + 2 H+ <=> Coproporphyrin III + Fe2+ (R11329, EC 4.99.1.9). Catalysed by protoporphyrin/coproporphyrin ferrochelatase: hemH.
- AMP <=> ADP. ATP + AMP <=> 2 ADP (R00127, EC 2.7.4.3). Catalysed by adenylate kinase: adk (midi_00044).
- L-Leucine <=> 4-Methyl-2-oxopentanoate. L-Leucine + 2-Oxoglutarate <=> 4-Methyl-2-oxopentanoate + L-Glutamate (R01090, EC 2.6.1.42). Catalysed by branched-chain amino acid aminotransferase: ilvE.
- Apo-[acyl-carrier protein] <=> Acyl-carrier protein. CoA + Apo-[acyl-carrier protein] <=> Adenosine 3',5'-bisphosphate + Acyl-carrier protein (R01625, EC 2.7.8.7). Catalysed by holo-[acyl-carrier protein] synthase: acpS (midi_01019).
- Prunasin <=> Mandelonitrile. Prunasin + H2O <=> Mandelonitrile + D-Glucose (R02558, EC 3.2.1.21). Catalysed by beta-glucosidase: bglX.
- Prunasin <=> Amygdalin. Prunasin + D-Glucose <=> Amygdalin + H2O (R02985, EC 3.2.1.21). Catalysed by beta-glucosidase: bglX.
- 2-Octaprenyl-6-methoxy-1,4-benzoquinone <=> 2-Octaprenyl-3-methyl-6-methoxy-1,4-benzoquinone. 2-Octaprenyl-6-methoxy-1,4-benzoquinone + S-Adenosyl-L-methionine <=> 2-Octaprenyl-3-methyl-6-methoxy-1,4-benzoquinone + S-Adenosyl-L-homocysteine (R04990). Catalysed by demethylmenaquinone methyltransferase / 2-methoxy-6-polyprenyl-1,4-benzoquinol methylase: ubiE.
- 2-Octaprenyl-3-methyl-5-hydroxy-6-methoxy-1,4-benzoquinone <=> Ubiquinone-8. 2-Octaprenyl-3-methyl-5-hydroxy-6-methoxy-1,4-benzoquinone + S-Adenosyl-L-methionine <=> Ubiquinone-8 + S-Adenosyl-L-homocysteine (R05614, EC 2.1.1.64). Catalysed by 2-polyprenyl-6-hydroxyphenyl methylase / 3-demethylubiquinone-9 3-methyltransferase: ubiG.
- UDP-glucose <=> D-Glucose 1-phosphate. UTP + D-Glucose 1-phosphate <=> Diphosphate + UDP-glucose (R00289, EC 2.7.7.9). Catalysed by UTP--glucose-1-phosphate uridylyltransferase: galU (midi_00749).
- Enzyme N6-(dihydrolipoyl)lysine + NAD+ <=> Enzyme N6-(lipoyl)lysine + NADH + H+ (R07618, EC 1.8.1.4). Catalysed by dihydrolipoyl dehydrogenase: lpd.

Other genes on the map:
- ppsA (midi_00250): pyruvate phosphate dikinase [K01006; EC 2.7.9.1]
- plsX (midi_00232): putative glycerol-3-phosphate acyltransferase [K03621; EC 2.3.1.274]
